Serratia_liquefaciens_S45_bc45__testmultiplegenomes_RAST_fbamodel_SEED_model (TheMEMOLab/SalmonMicrobialGenomeAtlas_SMGA): biotin biosynthesis I
Organism: Serratia liquefaciens
8 reactions and 15 genes.
The model file names no subsystems; reactions are grouped by the subsystem or pathway that their identifiers have in BiGG, VMH, KEGG or MetaCyc, so a group may be only a fragment of its pathway.

reaction | equation | compartment | EC | gene rule | PMID
3 oxo glutaryl acp methyl ester synthase | Malonyl-acyl-carrierprotein- + Malonyl-acp-methyl-ester <-> CO2 + ACP + 3-Ketoglutaryl-ACP-methyl-ester | cytosol_0 | - | Serratia_liquefaciens_S45_bc45__testmultiplegenomes.RAST.CDS.4121 or Serratia_liquefaciens_S45_bc45__testmultiplegenomes.RAST.CDS.3493 or Serratia_liquefaciens_S45_bc45__testmultiplegenomes.RAST.CDS.1018 or (Serratia_liquefaciens_S45_bc45__testmultiplegenomes.RAST.CDS.5474 or Serratia_liquefaciens_S45_bc45__testmultiplegenomes.RAST.CDS.5268) or Serratia_liquefaciens_S45_bc45__testmultiplegenomes.RAST.CDS.1022 or Serratia_liquefaciens_S45_bc45__testmultiplegenomes.RAST.CDS.1033 | -
3-oxo-glutaryl-[acp] methyl ester reductase | NADPH + H+ + 3-Ketoglutaryl-ACP-methyl-ester <-> NADP + 3-Hydroxyglutaryl-ACP-methyl-ester | cytosol_0 | 1.1.1.100 | Serratia_liquefaciens_S45_bc45__testmultiplegenomes.RAST.CDS.1019 or (Serratia_liquefaciens_S45_bc45__testmultiplegenomes.RAST.CDS.5270 or Serratia_liquefaciens_S45_bc45__testmultiplegenomes.RAST.CDS.5271) | -
RXN-11477 | 3-Hydroxyglutaryl-ACP-methyl-ester -> H2O + Enoylglutaryl-ACP-methyl-esters | cytosol_0 | 4.2.1.59 | Serratia_liquefaciens_S45_bc45__testmultiplegenomes.RAST.CDS.4690 or Serratia_liquefaciens_S45_bc45__testmultiplegenomes.RAST.CDS.3033 | -
RXN-11478 | NADPH + H+ + Enoylglutaryl-ACP-methyl-esters <-> NADP + Glutaryl-ACP-methyl-esters | cytosol_0 | 1.3.1.10 | Serratia_liquefaciens_S45_bc45__testmultiplegenomes.RAST.CDS.5167 | -
RXN-11479 | Malonyl-acyl-carrierprotein- + Glutaryl-ACP-methyl-esters -> CO2 + ACP + 3-Ketopimeloyl-ACP-methyl-esters | cytosol_0 | 2.3.1.41 | Serratia_liquefaciens_S45_bc45__testmultiplegenomes.RAST.CDS.3493 or Serratia_liquefaciens_S45_bc45__testmultiplegenomes.RAST.CDS.1022 or Serratia_liquefaciens_S45_bc45__testmultiplegenomes.RAST.CDS.1033 or Serratia_liquefaciens_S45_bc45__testmultiplegenomes.RAST.CDS.1018 | -
3-oxo-pimeloyl-[acp] methyl ester reductase | NADPH + H+ + 3-Ketopimeloyl-ACP-methyl-esters <-> NADP + 3-hydroxypimeloyl-ACP-methyl-esters | cytosol_0 | 1.1.1.100 | Serratia_liquefaciens_S45_bc45__testmultiplegenomes.RAST.CDS.691 or Serratia_liquefaciens_S45_bc45__testmultiplegenomes.RAST.CDS.1019 or (Serratia_liquefaciens_S45_bc45__testmultiplegenomes.RAST.CDS.5270 or Serratia_liquefaciens_S45_bc45__testmultiplegenomes.RAST.CDS.5271) | -
RXN-11481 | 3-hydroxypimeloyl-ACP-methyl-esters -> H2O + Enoylpimeloyl-ACP-methyl-esters | cytosol_0 | 4.2.1.59 | Serratia_liquefaciens_S45_bc45__testmultiplegenomes.RAST.CDS.4690 or Serratia_liquefaciens_S45_bc45__testmultiplegenomes.RAST.CDS.3033 | -
biotin synthase | 2 S-Adenosyl-L-methionine + L-Cysteine + Dethiobiotin -> L-Alanine + 2 L-Methionine + BIOT + 2 5'-Deoxyadenosine | cytosol_0 | 2.8.1.6 | Serratia_liquefaciens_S45_bc45__testmultiplegenomes.RAST.CDS.526 | -

Genes: Serratia_liquefaciens_S45_bc45__testmultiplegenomes.RAST.CDS.1019, Serratia_liquefaciens_S45_bc45__testmultiplegenomes.RAST.CDS.5270, Serratia_liquefaciens_S45_bc45__testmultiplegenomes.RAST.CDS.5271, Serratia_liquefaciens_S45_bc45__testmultiplegenomes.RAST.CDS.4690, Serratia_liquefaciens_S45_bc45__testmultiplegenomes.RAST.CDS.3033, Serratia_liquefaciens_S45_bc45__testmultiplegenomes.RAST.CDS.5167, Serratia_liquefaciens_S45_bc45__testmultiplegenomes.RAST.CDS.4121, Serratia_liquefaciens_S45_bc45__testmultiplegenomes.RAST.CDS.3493, Serratia_liquefaciens_S45_bc45__testmultiplegenomes.RAST.CDS.1018, Serratia_liquefaciens_S45_bc45__testmultiplegenomes.RAST.CDS.5474, Serratia_liquefaciens_S45_bc45__testmultiplegenomes.RAST.CDS.5268, Serratia_liquefaciens_S45_bc45__testmultiplegenomes.RAST.CDS.1022, Serratia_liquefaciens_S45_bc45__testmultiplegenomes.RAST.CDS.1033, Serratia_liquefaciens_S45_bc45__testmultiplegenomes.RAST.CDS.691, Serratia_liquefaciens_S45_bc45__testmultiplegenomes.RAST.CDS.526